A KEGG organism pathway
Organism: Ectothiorhodospira sp. BSL-9 (Prokaryotes > Bacteria > other Gammaproteobacteria > Ectothiorhodospira)
Projected from a reference pathway through KEGG orthologs, so not all of it need apply to this organism.
Only part of this genome's gene assignments is listed here. (part 4 of 7)

## Reaction sequence 53 (genes listed for only part of it)
(6) Fumarate <=> Succinate. Reaction R02164 (ECTOBSL9_3173, ECTOBSL9_3174, ECTOBSL9_3171, ECTOBSL9_3172, ECTOBSL9_2585, ECTOBSL9_2584, ECTOBSL9_2583, ECTOBSL9_2582), as in step 8 of reaction sequence 5.
(7) Succinate <=> Succinyl-CoA. Reaction R00405 (ECTOBSL9_0385, sucC), as in step 7 of reaction sequence 5.
(8) Succinyl-CoA <=> 2-Oxoglutarate. Reaction R01197.
(9) 2-Oxoglutarate <=> Isocitrate. Reaction R00267 (ECTOBSL9_2697), as in step 3 of reaction sequence 5.
(10) Isocitrate <=> cis-Aconitate. Reaction R01900 (acnA, ECTOBSL9_2701), as in step 2 of reaction sequence 5.
(11) cis-Aconitate <=> Citrate. Reaction R01325 (acnA, ECTOBSL9_2701), as in step 2 of reaction sequence 5.
(12) Citrate <=> (3S)-Citryl-CoA. Reaction R01322.
(13) (3S)-Citryl-CoA <=> Oxaloacetate + Acetyl-CoA. Reaction R00354.

## Reaction sequence 54 (genes listed for only part of it)
(1) UDP-N-acetyl-alpha-D-glucosamine <=> UDP-3-O-(3-hydroxytetradecanoyl)-N-acetylglucosamine. (3R)-3-Hydroxytetradecanoyl-[acyl-carrier protein] + UDP-N-acetyl-alpha-D-glucosamine <=> Acyl-carrier protein + UDP-3-O-(3-hydroxytetradecanoyl)-N-acetylglucosamine (R04567, EC 2.3.1.129). Catalysed by UDP-N-acetylglucosamine acyltransferase: ECTOBSL9_2445.
(2) UDP-3-O-(3-hydroxytetradecanoyl)-N-acetylglucosamine <=> UDP-3-O-(3-hydroxytetradecanoyl)-D-glucosamine. UDP-3-O-(3-hydroxytetradecanoyl)-N-acetylglucosamine + H2O <=> UDP-3-O-(3-hydroxytetradecanoyl)-D-glucosamine + Acetate (R04587, EC 3.5.1.108). Catalysed by UDP-3-O-[3-hydroxymyristoyl] N-acetylglucosamine deacetylase: ECTOBSL9_0401.
(3) UDP-3-O-(3-hydroxytetradecanoyl)-D-glucosamine <=> UDP-2,3-bis(3-hydroxytetradecanoyl)glucosamine. UDP-3-O-(3-hydroxytetradecanoyl)-D-glucosamine + (3R)-3-Hydroxytetradecanoyl-[acyl-carrier protein] <=> UDP-2,3-bis(3-hydroxytetradecanoyl)glucosamine + Acyl-carrier protein (R04550, EC 2.3.1.191). Catalysed by UDP-3-O-[3-hydroxymyristoyl] glucosamine N-acyltransferase: ECTOBSL9_2443.
(4) UDP-2,3-bis(3-hydroxytetradecanoyl)glucosamine <=> Lipid X. UDP-2,3-bis(3-hydroxytetradecanoyl)glucosamine + H2O <=> UMP + Lipid X (R04549, EC 3.6.1.54). Catalysed by UDP-2,3-diacylglucosamine hydrolase: ECTOBSL9_1944.
(5) UDP-2,3-bis(3-hydroxytetradecanoyl)glucosamine + Lipid X <=> Lipid A disaccharide. UDP-2,3-bis(3-hydroxytetradecanoyl)glucosamine + Lipid X <=> UDP + Lipid A disaccharide (R04606, EC 2.4.1.182). Catalysed by lipid-A-disaccharide synthase: ECTOBSL9_2449.
(6) Lipid A disaccharide <=> 2,3,2'3'-Tetrakis(3-hydroxytetradecanoyl)-D-glucosaminyl-1,6-beta-D-glucosamine 1,4'-bisphosphate. ATP + Lipid A disaccharide <=> ADP + 2,3,2'3'-Tetrakis(3-hydroxytetradecanoyl)-D-glucosaminyl-1,6-beta-D-glucosamine 1,4'-bisphosphate (R04657, EC 2.7.1.130). Catalysed by tetraacyldisaccharide 4'-kinase: ECTOBSL9_0096.
(7) 2,3,2'3'-Tetrakis(3-hydroxytetradecanoyl)-D-glucosaminyl-1,6-beta-D-glucosamine 1,4'-bisphosphate <=> 3-Deoxy-D-manno-octulosonyl-lipid IV(A). 2,3,2'3'-Tetrakis(3-hydroxytetradecanoyl)-D-glucosaminyl-1,6-beta-D-glucosamine 1,4'-bisphosphate + CMP-3-deoxy-D-manno-octulosonate <=> 3-Deoxy-D-manno-octulosonyl-lipid IV(A) + CMP (R04658, EC 2.4.99.12). Catalysed by 3-deoxy-D-manno-octulosonic-acid transferase: ECTOBSL9_0462.
(8) 3-Deoxy-D-manno-octulosonyl-lipid IV(A) <=> KDO2-lipid IVA. 3-Deoxy-D-manno-octulosonyl-lipid IV(A) + CMP-3-deoxy-D-manno-octulosonate <=> KDO2-lipid IVA + CMP (R05074, EC 2.4.99.13). Catalysed by 3-deoxy-D-manno-octulosonic-acid transferase: ECTOBSL9_0462.
(9) KDO2-lipid IVA <=> Lauroyl-KDO2-lipid IV(A). Dodecanoyl-[acyl-carrier protein] + KDO2-lipid IVA <=> Lauroyl-KDO2-lipid IV(A) + Acyl-carrier protein (R05146, EC 2.3.1.241). Catalysed by Kdo2-lipid IVA lauroyltransferase/acyltransferase: ECTOBSL9_0464, ECTOBSL9_0831, ECTOBSL9_0876.
(10) Lauroyl-KDO2-lipid IV(A) <=> KDO2-lipid A. Reaction R05075.

## Reaction sequence 55 (genes listed for only part of it)
(1) L-Aspartate <=> 4-Phospho-L-aspartate. ATP + L-Aspartate <=> ADP + 4-Phospho-L-aspartate (R00480, EC 2.7.2.4). Catalysed by aspartate kinase: ECTOBSL9_2498.
(2) 4-Phospho-L-aspartate <=> L-Aspartate 4-semialdehyde. L-Aspartate 4-semialdehyde + Orthophosphate + NADP+ <=> 4-Phospho-L-aspartate + NADPH + H+ (R02291, EC 1.2.1.11). Catalysed by aspartate-semialdehyde dehydrogenase: ECTOBSL9_2069.
(3) L-Aspartate 4-semialdehyde <=> (2S,4S)-4-Hydroxy-2,3,4,5-tetrahydrodipicolinate. L-Aspartate 4-semialdehyde + Pyruvate <=> (2S,4S)-4-Hydroxy-2,3,4,5-tetrahydrodipicolinate + H2O (R10147, EC 4.3.3.7). Catalysed by 4-hydroxy-tetrahydrodipicolinate synthase: ECTOBSL9_1666.
(4) (2S,4S)-4-Hydroxy-2,3,4,5-tetrahydrodipicolinate <=> 2,3,4,5-Tetrahydrodipicolinate. 2,3,4,5-Tetrahydrodipicolinate + NAD+ + H2O <=> (2S,4S)-4-Hydroxy-2,3,4,5-tetrahydrodipicolinate + NADH + H+ (R04198, EC 1.17.1.8). Catalysed by 4-hydroxy-tetrahydrodipicolinate reductase: ECTOBSL9_0166. Alternatively: 2,3,4,5-Tetrahydrodipicolinate + NADP+ + H2O <=> (2S,4S)-4-Hydroxy-2,3,4,5-tetrahydrodipicolinate + NADPH + H+ (R04199, EC 1.17.1.8). Catalysed by 4-hydroxy-tetrahydrodipicolinate reductase: ECTOBSL9_0166.
(5) 2,3,4,5-Tetrahydrodipicolinate <=> N-Succinyl-2-L-amino-6-oxoheptanedioate. Succinyl-CoA + 2,3,4,5-Tetrahydrodipicolinate + H2O <=> CoA + N-Succinyl-2-L-amino-6-oxoheptanedioate (R04365, EC 2.3.1.117). Catalysed by 2,3,4,5-tetrahydropyridine-2,6-dicarboxylate N-succinyltransferase: dapD (ECTOBSL9_2429).
(6) N-Succinyl-2-L-amino-6-oxoheptanedioate <=> N-Succinyl-LL-2,6-diaminoheptanedioate. N-Succinyl-LL-2,6-diaminoheptanedioate + 2-Oxoglutarate <=> N-Succinyl-2-L-amino-6-oxoheptanedioate + L-Glutamate (R04475, EC 2.6.1.17). Catalysed by acetylornithine/N-succinyldiaminopimelate aminotransferase: ECTOBSL9_2143; N-succinyldiaminopimelate aminotransferase: ECTOBSL9_2430.
(7) N-Succinyl-LL-2,6-diaminoheptanedioate <=> LL-2,6-Diaminoheptanedioate. Reaction R02734.
(8) LL-2,6-Diaminoheptanedioate <=> meso-2,6-Diaminoheptanedioate (R02735, EC 5.1.1.7). Catalysed by diaminopimelate epimerase: dapF (ECTOBSL9_1112).
(9) meso-2,6-Diaminoheptanedioate <=> L-Lysine. meso-2,6-Diaminoheptanedioate <=> L-Lysine + CO2 (R00451, EC 4.1.1.20). Catalysed by diaminopimelate decarboxylase: ECTOBSL9_1094, ECTOBSL9_1588.

## Reaction sequence 56 (genes listed for only part of it)
(1) Cob(II)yrinate a,c diamide <=> Adenosyl cobyrinate a,c diamide. Reaction R12184.
(2) Adenosyl cobyrinate a,c diamide <=> Adenosyl cobyrinate hexaamide. Adenosyl cobyrinate a,c diamide + 4 L-Glutamine + 4 ATP + 4 H2O <=> Adenosyl cobyrinate hexaamide + 4 L-Glutamate + 4 Orthophosphate + 4 ADP (R05225, EC 6.3.5.10). Catalysed by adenosylcobyric acid synthase: ECTOBSL9_0035, ECTOBSL9_0896, ECTOBSL9_0897.
(3) Adenosyl cobyrinate hexaamide <=> Adenosyl cobinamide. ATP + Adenosyl cobyrinate hexaamide + (R)-1-Aminopropan-2-ol <=> ADP + Orthophosphate + Adenosyl cobinamide (R07302, EC 6.3.1.10). Catalysed by cobalamin biosynthesis protein CobC: ECTOBSL9_0036; adenosylcobinamide-phosphate synthase: ECTOBSL9_0037.
(4) Adenosyl cobinamide <=> Adenosyl cobinamide phosphate. Adenosyl cobinamide + ATP <=> Adenosyl cobinamide phosphate + ADP (R05221, EC 2.7.1.156). Catalysed by adenosylcobinamide kinase / adenosylcobinamide-phosphate guanylyltransferase: ECTOBSL9_0034. Alternatively: Adenosyl cobinamide + GTP <=> Adenosyl cobinamide phosphate + GDP (R06558, EC 2.7.1.156). Catalysed by adenosylcobinamide kinase / adenosylcobinamide-phosphate guanylyltransferase: ECTOBSL9_0034.
  Alternative to steps 3-4: Adenosyl cobyrinate hexaamide <=> Adenosyl cobinamide phosphate. Adenosyl cobyrinate hexaamide + D-1-Aminopropan-2-ol O-phosphate + ATP <=> Adenosyl cobinamide phosphate + ADP + Orthophosphate (R06529, EC 6.3.1.10). Catalysed by cobalamin biosynthesis protein CobC: ECTOBSL9_0036; adenosylcobinamide-phosphate synthase: ECTOBSL9_0037.
(5) Adenosyl cobinamide phosphate <=> Adenosine-GDP-cobinamide. Adenosyl cobinamide phosphate + GTP <=> Adenosine-GDP-cobinamide + Diphosphate (R05222, EC 2.7.7.62). Catalysed by adenosylcobinamide kinase / adenosylcobinamide-phosphate guanylyltransferase: ECTOBSL9_0034.
(6) New starting compound: Dimethylbenzimidazole <=> N1-(5-Phospho-alpha-D-ribosyl)-5,6-dimethylbenzimidazole. Nicotinate D-ribonucleotide + Dimethylbenzimidazole <=> Nicotinate + N1-(5-Phospho-alpha-D-ribosyl)-5,6-dimethylbenzimidazole + H+ (R04148, EC 2.4.2.21). Catalysed by nicotinate-nucleotide--dimethylbenzimidazole phosphoribosyltransferase: ECTOBSL9_0033.
(7) N1-(5-Phospho-alpha-D-ribosyl)-5,6-dimethylbenzimidazole <=> alpha-Ribazole. N1-(5-Phospho-alpha-D-ribosyl)-5,6-dimethylbenzimidazole + H2O <=> alpha-Ribazole + Orthophosphate (R04594, EC 3.1.3.73). Catalysed by alpha-ribazole phosphatase: ECTOBSL9_0032, ECTOBSL9_1482.
(8) Adenosine-GDP-cobinamide + alpha-Ribazole <=> Cobamide coenzyme. Cobamide coenzyme + GMP <=> Adenosine-GDP-cobinamide + alpha-Ribazole (R05223, EC 2.7.8.26). Catalysed by adenosylcobinamide-GDP ribazoletransferase: ECTOBSL9_0031.

## Reaction sequence 57
(1) ADP <=> dADP. dADP + Thioredoxin disulfide + H2O <=> Thioredoxin + ADP (R02017, EC 1.17.4.1). Catalysed by ribonucleoside-diphosphate reductase alpha chain: ECTOBSL9_1688.
(2) dADP <=> dATP. ATP + dADP <=> ADP + dATP (R01137, EC 2.7.4.6). Catalysed by nucleoside-diphosphate kinase: ECTOBSL9_3187.
(3) New starting compound: GDP <=> dGDP. dGDP + Thioredoxin disulfide + H2O <=> GDP + Thioredoxin (R02019, EC 1.17.4.1). Catalysed by ribonucleoside-diphosphate reductase alpha chain: ECTOBSL9_1688.
(4) dGDP <=> dGTP. ATP + dGDP <=> ADP + dGTP (R01857, EC 2.7.4.6). Catalysed by nucleoside-diphosphate kinase: ECTOBSL9_3187.
(5) New starting compound: CDP <=> dCDP. dCDP + Thioredoxin disulfide + H2O <=> Thioredoxin + CDP (R02024, EC 1.17.4.1). Catalysed by ribonucleoside-diphosphate reductase alpha chain: ECTOBSL9_1688.
(6) dCDP <=> dCTP. ATP + dCDP <=> ADP + dCTP (R02326, EC 2.7.4.6). Catalysed by nucleoside-diphosphate kinase: ECTOBSL9_3187.
(7) New starting compound: UDP <=> dUDP. dUDP + Thioredoxin disulfide + H2O <=> Thioredoxin + UDP (R02018, EC 1.17.4.1). Catalysed by ribonucleoside-diphosphate reductase alpha chain: ECTOBSL9_1688.
(8) dUDP <=> dUTP. ATP + dUDP <=> ADP + dUTP (R02331, EC 2.7.4.6). Catalysed by nucleoside-diphosphate kinase: ECTOBSL9_3187.

## Reaction sequence 58 (genes listed for only part of it)
(1) L-Glutamyl-tRNA(Glu) <=> (S)-4-Amino-5-oxopentanoate. Reaction R04109 (ECTOBSL9_1711), as in step 2 of reaction sequence 8.
(2) (S)-4-Amino-5-oxopentanoate <=> 5-Aminolevulinate. Reaction R02272 (ECTOBSL9_1754), as in step 3 of reaction sequence 8.
(3) 5-Aminolevulinate <=> Porphobilinogen. Reaction R00036 (ECTOBSL9_1018), as in step 4 of reaction sequence 8.
(4) Porphobilinogen <=> Hydroxymethylbilane. Reaction R00084 (ECTOBSL9_1027), as in step 5 of reaction sequence 8.
(5) Hydroxymethylbilane <=> Uroporphyrinogen III. Reaction R03165 (ECTOBSL9_1028), as in step 6 of reaction sequence 8.
(6) Uroporphyrinogen III <=> Coproporphyrinogen III. Reaction R03197 (hemE), as in step 7 of reaction sequence 8.
(7) Coproporphyrinogen III <=> Coproporphyrin III. Coproporphyrinogen III + 3 Oxygen <=> Coproporphyrin III + 3 Hydrogen peroxide (R04178, EC 1.3.3.15). Catalysed by protoporphyrinogen/coproporphyrinogen III oxidase: ECTOBSL9_1645.
(8) Coproporphyrin III <=> Fe-coproporphyrin III. Fe-coproporphyrin III + 2 H+ <=> Coproporphyrin III + Fe2+ (R11329, EC 4.99.1.9). Catalysed by protoporphyrin/coproporphyrin ferrochelatase: hemH.
(9) Fe-coproporphyrin III <=> Heme. Reaction R11522.

## Reaction sequence 59 (genes listed for only part of it)
(1) Uroporphyrinogen III <=> Precorrin 2. Reaction R03194.
(2) Precorrin 2 <=> Sirohydrochlorin. Reaction R03947.
(3) Sirohydrochlorin <=> Cobalt-sirohydrochlorin. Reaction R05807.
(4) Cobalt-sirohydrochlorin <=> Cobalt-factor III. Cobalt-sirohydrochlorin + S-Adenosyl-L-methionine <=> Cobalt-factor III + S-Adenosyl-L-homocysteine (R05808, EC 2.1.1.151). Catalysed by precorrin-2/cobalt-factor-2 C20-methyltransferase: ECTOBSL9_1085.
(5) Cobalt-factor III <=> Cobalt-precorrin 4. S-Adenosyl-L-methionine + Cobalt-factor III + Reduced acceptor <=> S-Adenosyl-L-homocysteine + Cobalt-precorrin 4 + Acceptor (R11580, EC 2.1.1.272). Catalysed by precorrin-3B C17-methyltransferase / cobalt-factor III methyltransferase: ECTOBSL9_1086.
(6) Cobalt-precorrin 4 <=> Cobalt-precorrin 5A. Cobalt-precorrin 4 + S-Adenosyl-L-methionine <=> Cobalt-precorrin 5A + S-Adenosyl-L-homocysteine (R05810, EC 2.1.1.271). Catalysed by precorrin-4/cobalt-precorrin-4 C11-methyltransferase: ECTOBSL9_1089.
(7) Cobalt-precorrin 5A <=> Cobalt-precorrin 5B. Cobalt-precorrin 5A + H2O <=> Cobalt-precorrin 5B + Acetaldehyde (R07772, EC 3.7.1.12). Catalysed by cobalt-precorrin 5A hydrolase: ECTOBSL9_2592.
(8) Cobalt-precorrin 5B <=> Cobalt-precorrin 6. Cobalt-precorrin 5B + S-Adenosyl-L-methionine <=> Cobalt-precorrin 6 + S-Adenosyl-L-homocysteine (R07773, EC 2.1.1.195). Catalysed by cobalt-precorrin-5B (C1)-methyltransferase: ECTOBSL9_1090.
(9) Cobalt-precorrin 6 <=> Cobalt-dihydro-precorrin 6. Reaction R05812.
(10) Cobalt-dihydro-precorrin 6 <=> Cobalt-precorrin 7. Cobalt-dihydro-precorrin 6 + S-Adenosyl-L-methionine <=> Cobalt-precorrin 7 + S-Adenosyl-L-homocysteine + CO2 (R07774, EC 2.1.1.196). Catalysed by precorrin-6B C5,15-methyltransferase / cobalt-precorrin-6B C5,C15-methyltransferase: ECTOBSL9_1088.
(11) Cobalt-precorrin 7 <=> Cobalt-precorrin 8. Cobalt-precorrin 7 + S-Adenosyl-L-methionine <=> Cobalt-precorrin 8 + S-Adenosyl-L-homocysteine (R07775, EC 2.1.1.289). Catalysed by precorrin-6B C5,15-methyltransferase / cobalt-precorrin-6B C5,C15-methyltransferase: ECTOBSL9_1088.
(12) Cobalt-precorrin 8 <=> Cobyrinate (R05814, EC 5.4.99.60). Catalysed by precorrin-8X/cobalt-precorrin-8 methylmutase: cobH (ECTOBSL9_1084).
(13) Cobyrinate <=> Cob(II)yrinate a,c diamide. Reaction R05815.

## Reaction sequence 60 (genes listed for only part of it)
(1) Glycine <=> L-Serine. 5,10-Methylenetetrahydrofolate + Glycine + H2O <=> Tetrahydrofolate + L-Serine (R00945, EC 2.1.2.1). Catalysed by glycine hydroxymethyltransferase: glyA (ECTOBSL9_0051).
(2) L-Serine <=> Hydroxypyruvate. L-Serine + Glyoxylate <=> Hydroxypyruvate + Glycine (R00588, EC 2.6.1.45). Catalysed by alanine-glyoxylate transaminase / serine-glyoxylate transaminase / serine-pyruvate transaminase: ECTOBSL9_0064.
(3) Hydroxypyruvate <=> D-Glycerate. D-Glycerate + NAD+ <=> Hydroxypyruvate + NADH + H+ (R01388, EC 1.1.1.29). Catalysed by glycerate dehydrogenase: ECTOBSL9_2169.
(4) D-Glycerate <=> 2-Phospho-D-glycerate. D-Glycerate + ATP <=> 2-Phospho-D-glycerate + ADP (R08572, EC 2.7.1.165). Catalysed by glycerate 2-kinase: ECTOBSL9_1943.
(5) 2-Phospho-D-glycerate <=> Phosphoenolpyruvate. Reaction R00658 (eno), as in step 2 of reaction sequence 10.
(6) Phosphoenolpyruvate <=> Oxaloacetate. Reaction R00345 (ECTOBSL9_1907), as in step 3 of reaction sequence 53.
(7) Oxaloacetate <=> (S)-Malate. Reaction R00342 (ECTOBSL9_0512), as in step 10 of reaction sequence 5.
(8) (S)-Malate <=> L-Malyl-CoA. Reaction R01256.
(9) L-Malyl-CoA <=> Glyoxylate. Reaction R00473.
(10) Glyoxylate <=> Glycine. Reaction R00588 (ECTOBSL9_0064), as in step 2 of reaction sequence 60.

## Reaction sequence 61 (genes listed for only part of it)
(1) L-Aspartate <=> 4-Phospho-L-aspartate. Reaction R00480 (ECTOBSL9_2498), as in step 1 of reaction sequence 55.
(2) 4-Phospho-L-aspartate <=> L-Aspartate 4-semialdehyde. Reaction R02291 (ECTOBSL9_2069), as in step 2 of reaction sequence 55.
(3) L-Aspartate 4-semialdehyde <=> L-Homoserine. L-Homoserine + NAD+ <=> L-Aspartate 4-semialdehyde + NADH + H+ (R01773, EC 1.1.1.3). Catalysed by homoserine dehydrogenase: ECTOBSL9_2646. Alternatively: L-Homoserine + NADP+ <=> L-Aspartate 4-semialdehyde + NADPH + H+ (R01775, EC 1.1.1.3). Catalysed by homoserine dehydrogenase: ECTOBSL9_2646.
(4) L-Homoserine <=> O-Succinyl-L-homoserine. Succinyl-CoA + L-Homoserine <=> CoA + O-Succinyl-L-homoserine (R01777, EC 2.3.1.46). Catalysed by homoserine O-succinyltransferase/O-acetyltransferase: ECTOBSL9_1263.
(5) O-Succinyl-L-homoserine <=> L-Cystathionine. Reaction R03260.
(6) From the product of step 3: L-Homoserine <=> O-Phospho-L-homoserine. Reaction R01771.
(7) O-Phospho-L-homoserine <=> L-Cystathionine. Reaction R13363.
(8) L-Cystathionine <=> L-Homocysteine. Reaction R01286.
(9) L-Homocysteine <=> L-Methionine. 5-Methyltetrahydrofolate + L-Homocysteine <=> Tetrahydrofolate + L-Methionine (R00946, EC 2.1.1.13). Catalysed by 5-methyltetrahydrofolate--homocysteine methyltransferase: ECTOBSL9_1485. Alternatively: 5-Methyltetrahydropteroyltri-L-glutamate + L-Homocysteine <=> Tetrahydropteroyltri-L-glutamate + L-Methionine (R04405, EC 2.1.1.14). Catalysed by 5-methyltetrahydropteroyltriglutamate--homocysteine methyltransferase: ECTOBSL9_2924.

## Reaction sequence 62
(1) L-Glutamine <=> Carbamoyl phosphate. 2 ATP + L-Glutamine + HCO3- + H2O <=> 2 ADP + Orthophosphate + L-Glutamate + Carbamoyl phosphate (R00575, EC 6.3.5.5). Catalysed by carbamoyl-phosphate synthase large subunit: carB (ECTOBSL9_0164); carbamoyl-phosphate synthase small subunit: ECTOBSL9_0165.
(2) Carbamoyl phosphate <=> N-Carbamoyl-L-aspartate. Carbamoyl phosphate + L-Aspartate <=> Orthophosphate + N-Carbamoyl-L-aspartate (R01397, EC 2.1.3.2). Catalysed by aspartate carbamoyltransferase catalytic subunit: pyrB (ECTOBSL9_1213).
(3) N-Carbamoyl-L-aspartate <=> (S)-Dihydroorotate. (S)-Dihydroorotate + H2O <=> N-Carbamoyl-L-aspartate (R01993, EC 3.5.2.3). Catalysed by dihydroorotase: ECTOBSL9_1212, ECTOBSL9_2152.
(4) (S)-Dihydroorotate <=> Orotate. (S)-Dihydroorotate + NAD+ <=> Orotate + H+ + NADH (R01869, EC 1.3.1.14). Catalysed by dihydroorotate dehydrogenase (NAD+) catalytic subunit: ECTOBSL9_1186.
(5) Orotate + 5-Phospho-alpha-D-ribose 1-diphosphate <=> Orotidine 5'-phosphate. Orotidine 5'-phosphate + Diphosphate <=> Orotate + 5-Phospho-alpha-D-ribose 1-diphosphate (R01870, EC 2.4.2.10). Catalysed by orotate phosphoribosyltransferase: pyrE (ECTOBSL9_1152).
(6) Orotidine 5'-phosphate <=> UMP. Orotidine 5'-phosphate <=> UMP + CO2 (R00965, EC 4.1.1.23). Catalysed by orotidine-5'-phosphate decarboxylase: ECTOBSL9_2951.

## Reaction sequence 63 (genes listed for only part of it)
(1) L-Leucine <=> 4-Methyl-2-oxopentanoate. L-Leucine + 2-Oxoglutarate <=> 4-Methyl-2-oxopentanoate + L-Glutamate (R01090, EC 2.6.1.42). Catalysed by branched-chain amino acid aminotransferase: ECTOBSL9_0480.
(2) 4-Methyl-2-oxopentanoate + Enzyme N6-(lipoyl)lysine => [Dihydrolipoyllysine-residue (2-methylpropanoyl)transferase] S-(3-methylbutanoyl)dihydrolipoyllysine. Reaction R07601 then R07602.
(3) [Dihydrolipoyllysine-residue (2-methylpropanoyl)transferase] S-(3-methylbutanoyl)dihydrolipoyllysine <=> 3-Methylbutanoyl-CoA + Enzyme N6-(dihydrolipoyl)lysine. Reaction R04097.
(4) Enzyme N6-(dihydrolipoyl)lysine <=> Enzyme N6-(lipoyl)lysine. Reaction R07618 (ECTOBSL9_0782, ECTOBSL9_1121, ECTOBSL9_1801, ECTOBSL9_2155), as in step 6 of reaction sequence 5.
(5) From the product of step 3: 3-Methylbutanoyl-CoA <=> 3-Methylcrotonyl-CoA. 3-Methylbutanoyl-CoA + FAD <=> 3-Methylcrotonyl-CoA + FADH2 (R04095, EC 1.3.8.4). Catalysed by isovaleryl-CoA dehydrogenase: ECTOBSL9_3139.
(6) 3-Methylcrotonyl-CoA <=> 3-Methylglutaconyl-CoA. ATP + 3-Methylcrotonyl-CoA + HCO3- <=> ADP + Orthophosphate + 3-Methylglutaconyl-CoA (R04138, EC 6.4.1.4). Catalysed by 3-methylcrotonyl-CoA carboxylase alpha subunit: ECTOBSL9_3142; 3-methylcrotonyl-CoA carboxylase beta subunit: ECTOBSL9_3140.
(7) 3-Methylglutaconyl-CoA <=> (S)-3-Hydroxy-3-methylglutaryl-CoA. (S)-3-Hydroxy-3-methylglutaryl-CoA <=> 3-Methylglutaconyl-CoA + H2O (R02085, EC 4.2.1.18). Catalysed by methylglutaconyl-CoA hydratase: ECTOBSL9_3141.
(8) (S)-3-Hydroxy-3-methylglutaryl-CoA <=> Acetoacetate. (S)-3-Hydroxy-3-methylglutaryl-CoA <=> Acetyl-CoA + Acetoacetate (R01360, EC 4.1.3.4). Catalysed by hydroxymethylglutaryl-CoA lyase: ECTOBSL9_3144.

## Reaction sequence 64
(1) UDP <=> dUDP. Reaction R02018 (ECTOBSL9_1688), as in step 7 of reaction sequence 57.
(2) dUDP <=> dUTP. Reaction R02331 (ECTOBSL9_3187), as in step 8 of reaction sequence 57.
(3) dUTP <=> dUMP. dUTP + H2O <=> dUMP + Diphosphate (R02100, EC 3.6.1.23). Catalysed by dUTP diphosphatase: ECTOBSL9_1148.
(4) dUMP <=> dTMP. dUMP + 5,10-Methylenetetrahydrofolate <=> Dihydrofolate + dTMP (R02101, EC 2.1.1.45). Catalysed by thymidylate synthase: ECTOBSL9_1875.
(5) dTMP <=> dTDP. ATP + dTMP <=> ADP + dTDP (R02094, EC 2.7.4.9). Catalysed by dTMP kinase: ECTOBSL9_2687.
(6) dTDP <=> dTTP. ATP + dTDP <=> ADP + dTTP (R02093, EC 2.7.4.6). Catalysed by nucleoside-diphosphate kinase: ECTOBSL9_3187.

## Reaction sequence 65 (genes listed for only part of it)
(1) Sulfur-carrier protein <=> Adenylyl-[sulfur-carrier protein]. Reaction R07459.
(2) Adenylyl-[sulfur-carrier protein] <=> Thiocarboxy-[sulfur-carrier protein]. Reaction R07461.
(3) New starting compound: Glycine <=> Iminoglycine. Glycine + Oxygen <=> Iminoglycine + Hydrogen peroxide (R07463, EC 1.4.3.19). Catalysed by glycine oxidase: ECTOBSL9_0854.
(4) 1-Deoxy-D-xylulose 5-phosphate + Iminoglycine + Thiocarboxy-[sulfur-carrier protein] <=> 2-[(2R,5Z)-2-Carboxy-4-methylthiazol-5(2H)-ylidene]ethyl phosphate. 1-Deoxy-D-xylulose 5-phosphate + Iminoglycine + Thiocarboxy-[sulfur-carrier protein] <=> 2-[(2R,5Z)-2-Carboxy-4-methylthiazol-5(2H)-ylidene]ethyl phosphate + Sulfur-carrier protein + 2 H2O (R10247, EC 2.8.1.10). Catalysed by thiazole synthase: ECTOBSL9_0857.
(5) 2-[(2R,5Z)-2-Carboxy-4-methylthiazol-5(2H)-ylidene]ethyl phosphate <=> 2-(2-Carboxy-4-methylthiazol-5-yl)ethyl phosphate. Reaction R09977.
(6) New starting compound: Aminoimidazole ribotide <=> 4-Amino-2-methyl-5-(phosphooxymethyl)pyrimidine. Aminoimidazole ribotide + S-Adenosyl-L-methionine <=> 4-Amino-2-methyl-5-(phosphooxymethyl)pyrimidine + 5'-Deoxyadenosine + L-Methionine + Formate + CO (R03472, EC 4.1.99.17). Catalysed by phosphomethylpyrimidine synthase: ECTOBSL9_0456.
(7) 4-Amino-2-methyl-5-(phosphooxymethyl)pyrimidine <=> 4-Amino-5-hydroxymethyl-2-methylpyrimidine diphosphate. ATP + 4-Amino-2-methyl-5-(phosphooxymethyl)pyrimidine <=> ADP + 4-Amino-5-hydroxymethyl-2-methylpyrimidine diphosphate (R04509, EC 2.7.4.7). Catalysed by hydroxymethylpyrimidine/phosphomethylpyrimidine kinase: ECTOBSL9_1756, ECTOBSL9_2669.
(8) 4-Amino-5-hydroxymethyl-2-methylpyrimidine diphosphate + 2-(2-Carboxy-4-methylthiazol-5-yl)ethyl phosphate <=> Thiamin monophosphate. 4-Amino-5-hydroxymethyl-2-methylpyrimidine diphosphate + 2-(2-Carboxy-4-methylthiazol-5-yl)ethyl phosphate <=> Thiamin monophosphate + Diphosphate + CO2 (R10712, EC 2.5.1.3). Catalysed by thiamine-phosphate pyrophosphorylase: ECTOBSL9_1755.
(9) Thiamin monophosphate <=> Thiamin diphosphate. ATP + Thiamin monophosphate <=> ADP + Thiamin diphosphate (R00617, EC 2.7.4.16). Catalysed by thiamine-monophosphate kinase: ECTOBSL9_0049.

## Reaction sequence 66 (genes listed for only part of it)
(1) D-Erythrose 4-phosphate <=> 4-Phospho-D-erythronate. Reaction R01825.
(2) 4-Phospho-D-erythronate <=> 2-Oxo-3-hydroxy-4-phosphobutanoate. Reaction R04210.
(3) 2-Oxo-3-hydroxy-4-phosphobutanoate <=> O-Phospho-4-hydroxy-L-threonine. O-Phospho-4-hydroxy-L-threonine + 2-Oxoglutarate <=> 2-Oxo-3-hydroxy-4-phosphobutanoate + L-Glutamate (R05085, EC 2.6.1.52). Catalysed by phosphoserine aminotransferase: ECTOBSL9_2962.
(4) O-Phospho-4-hydroxy-L-threonine <=> 2-Amino-3-oxo-4-phosphonooxybutyrate. O-Phospho-4-hydroxy-L-threonine + NAD+ <=> 2-Amino-3-oxo-4-phosphonooxybutyrate + NADH + H+ (R05681, EC 1.1.1.262). Catalysed by 4-hydroxythreonine-4-phosphate dehydrogenase: pdxA (ECTOBSL9_1695).
(5) 2-Amino-3-oxo-4-phosphonooxybutyrate <=> 3-Amino-2-oxopropyl phosphate. 2-Amino-3-oxo-4-phosphonooxybutyrate <=> 3-Amino-2-oxopropyl phosphate + CO2 (R07406, EC 1.1.1.262). Catalysed by 4-hydroxythreonine-4-phosphate dehydrogenase: pdxA.
(6) 3-Amino-2-oxopropyl phosphate <=> Pyridoxine phosphate. 3-Amino-2-oxopropyl phosphate + 1-Deoxy-D-xylulose 5-phosphate <=> Pyridoxine phosphate + Orthophosphate + 2 H2O (R05838, EC 2.6.99.2). Catalysed by pyridoxine 5-phosphate synthase: ECTOBSL9_2419.
(7) Pyridoxine phosphate <=> Pyridoxal phosphate. Pyridoxine phosphate + Oxygen <=> Hydrogen peroxide + Pyridoxal phosphate (R00278, EC 1.4.3.5). Catalysed by pyridoxamine 5'-phosphate oxidase: ECTOBSL9_2467.

## Reaction sequence 67 (genes listed for only part of it)
(1) D-Glucose 1-phosphate <=> ADP-glucose. Reaction R00948 (glgC), as in step 3 of reaction sequence 39.
(2) ADP-glucose <=> Amylose. Reaction R02421 (ECTOBSL9_1908), as in step 4 of reaction sequence 39.
(3) Amylose <=> Starch. Reaction R02110 (ECTOBSL9_2989), as in step 5 of reaction sequence 39.
(4) Starch <=> Maltodextrin. Starch + n H2O <=> (n+1) Maltodextrin (R11261, EC 3.2.1.68). Catalysed by isoamylase: ECTOBSL9_0505, ECTOBSL9_2015.
(5) Maltodextrin <=> 1-alpha-D-[(1->4)-alpha-D-Glucosyl](n-1)-alpha-D-glucopyranoside (R01824, EC 5.4.99.15). Catalysed by (1->4)-alpha-D-glucan 1-alpha-D-glucosylmutase: ECTOBSL9_0769.
(6) 1-alpha-D-[(1->4)-alpha-D-Glucosyl](n-1)-alpha-D-glucopyranoside <=> alpha,alpha-Trehalose. Reaction R11256.

## Reaction sequence 68 (genes listed for only part of it)
(1) UMP <=> UDP. Reaction R00158.
(2) UDP <=> UTP. ATP + UDP <=> ADP + UTP (R00156, EC 2.7.4.6). Catalysed by nucleoside-diphosphate kinase: ECTOBSL9_3187.
(3) UTP <=> CTP. ATP + UTP + Ammonia <=> ADP + Orthophosphate + CTP (R00571, EC 6.3.4.2). Catalysed by CTP synthase: pyrG (ECTOBSL9_2482). Alternatively: ATP + UTP + L-Glutamine + H2O <=> ADP + Orthophosphate + CTP + L-Glutamate (R00573, EC 6.3.4.2). Catalysed by CTP synthase: pyrG.
(4) CTP <=> CDP. ATP + CDP <=> ADP + CTP (R00570, EC 2.7.4.6). Catalysed by nucleoside-diphosphate kinase: ECTOBSL9_3187.

## Reaction sequence 69 (genes listed for only part of it)
(1) Sedoheptulose 7-phosphate <=> D-glycero-beta-D-manno-Heptose 7-phosphate (R05645, EC 5.3.1.28). Catalysed by D-sedoheptulose 7-phosphate isomerase: ECTOBSL9_0423.
(2) D-glycero-beta-D-manno-Heptose 7-phosphate <=> D-glycero-beta-D-manno-Heptose 1,7-bisphosphate. ATP + D-glycero-beta-D-manno-Heptose 7-phosphate <=> ADP + D-glycero-beta-D-manno-Heptose 1,7-bisphosphate (R05646, EC 2.7.1.167). Catalysed by D-beta-D-heptose 7-phosphate kinase / D-beta-D-heptose 1-phosphate adenosyltransferase: ECTOBSL9_0463.
(3) D-glycero-beta-D-manno-Heptose 1,7-bisphosphate <=> D-glycero-beta-D-manno-Heptose 1-phosphate. D-glycero-beta-D-manno-Heptose 1,7-bisphosphate + H2O <=> D-glycero-beta-D-manno-Heptose 1-phosphate + Orthophosphate (R05647, EC 3.1.3.82). Catalysed by D-glycero-D-manno-heptose 1,7-bisphosphate phosphatase: ECTOBSL9_0846.
(4) D-glycero-beta-D-manno-Heptose 1-phosphate <=> ADP-D-glycero-beta-D-manno-heptose. ATP + D-glycero-beta-D-manno-Heptose 1-phosphate <=> Diphosphate + ADP-D-glycero-beta-D-manno-heptose (R05644, EC 2.7.7.70). Catalysed by D-beta-D-heptose 7-phosphate kinase / D-beta-D-heptose 1-phosphate adenosyltransferase: ECTOBSL9_0463.
(5) ADP-D-glycero-beta-D-manno-heptose <=> ADP-L-glycero-beta-D-manno-heptose. Reaction R05176.

## Reaction sequence 70 (genes listed for only part of it)
(1) L-Valine <=> 3-Methyl-2-oxobutanoic acid. Reaction R01214 (ECTOBSL9_0480), as in step 5 of reaction sequence 6.
(2) 3-Methyl-2-oxobutanoic acid <=> 2-Dehydropantoate. 5,10-Methylenetetrahydrofolate + 3-Methyl-2-oxobutanoic acid + H2O <=> Tetrahydrofolate + 2-Dehydropantoate (R01226, EC 2.1.2.11). Catalysed by 3-methyl-2-oxobutanoate hydroxymethyltransferase: panB (ECTOBSL9_1903).
(3) 2-Dehydropantoate <=> (R)-Pantoate. Reaction R02472.
(4) New starting compound: L-Aspartate <=> beta-Alanine. L-Aspartate <=> beta-Alanine + CO2 (R00489, EC 4.1.1.11). Catalysed by aspartate 1-decarboxylase: ECTOBSL9_1905.
(5) (R)-Pantoate + beta-Alanine <=> Pantothenate. ATP + (R)-Pantoate + beta-Alanine <=> AMP + Diphosphate + Pantothenate (R02473, EC 6.3.2.1). Catalysed by pantoate--beta-alanine ligase: ECTOBSL9_1904.

## Reaction sequence 71 (genes listed for only part of it)
(1) AMP <=> IMP. Reaction R00181.
(2) IMP <=> Inosine. IMP + H2O <=> Inosine + Orthophosphate (R01126, EC 3.1.3.5, 3.1.3.-). Catalysed by 5'/3'-nucleotidase: ECTOBSL9_2627; GMP/IMP 5'-nucleotidase: ECTOBSL9_1202.
(3) From the substrate of step 1: AMP <=> Adenosine. AMP + H2O <=> Adenosine + Orthophosphate (R00183, EC 3.1.3.5). Catalysed by 5'/3'-nucleotidase: ECTOBSL9_2627.
(4) Adenosine <=> Inosine. Adenosine + H2O <=> Inosine + Ammonia (R01560, EC 3.5.4.4). Catalysed by purine-nucleoside/S-methyl-5'-thioadenosine phosphorylase / adenosine deaminase: ECTOBSL9_1431.
(5) Inosine <=> Hypoxanthine. Inosine + Orthophosphate <=> Hypoxanthine + alpha-D-Ribose 1-phosphate (R01863, EC 2.4.2.1). Catalysed by purine-nucleoside/S-methyl-5'-thioadenosine phosphorylase / adenosine deaminase: ECTOBSL9_1431.
(6) Hypoxanthine <=> Xanthine. Reaction R01768 or R01769.
(7) Xanthine <=> Urate. Reaction R02103 or R02107.

## Reaction sequence 72
(1) Chorismate <=> Prephenate (R01715, EC 5.4.99.5). Catalysed by chorismate mutase / prephenate dehydratase: ECTOBSL9_2960.

The pathway described above: Metabolic pathways - Ectothiorhodospira sp. BSL-9
KEGG pathway ebs01100
